One subsystem of matlab_r5 (LabFisUFV/lista-GEM), a genome-scale metabolic model of Yarrowia lipolytica CLIB122: 25 reactions and 17 genes.

1. 2-aceto-2-hydroxybutanoate synthase, EC 2.2.1.6
   2-oxobutanoate + H+ + pyruvate -> (S)-2-acetyl-2-hydroxybutanoate + CO2  (mitochondrion)
   Genes: YALI0C00253g or (YALI0C09636g and YALI0C00253g)
   Note: Reaction included due to orthology and bidirectional BLAST with S. cerevisiae gene, added by getModelFromHomology, manual curated grRules

2. ketol-acid reductoisomerase (2-aceto-2-hydroxybutanoate), EC 1.1.1.86
   (S)-2-acetyl-2-hydroxybutanoate + H+ + NADPH -> (2R,3R)-2,3-dihydroxy-3-methylpentanoate + NADP(+)  (mitochondrion)
   Genes: YALI0D03135g
   Note: Reaction included due to orthology and bidirectional BLAST with S. cerevisiae gene, added by getModelFromHomology

3. dihydroxy-acid dehydratase (2,3-dihydroxy-3-methylpentanoate), EC 4.2.1.9
   (2R,3R)-2,3-dihydroxy-3-methylpentanoate -> (S)-3-methyl-2-oxopentanoate + H2O  (mitochondrion)
   Genes: YALI0C23408g
   Note: Reaction included due to orthology and bidirectional BLAST with S. cerevisiae gene, added by getModelFromHomology

4. isoleucine transaminase, EC 2.6.1.42
   2-oxoglutarate + L-isoleucine <-> (S)-3-methyl-2-oxopentanoate + L-glutamate  (mitochondrion)
   Genes: YALI0D01265g
   Note: Reaction included due to orthology and bidirectional BLAST with S. cerevisiae gene, added by getModelFromHomology

5. leucine transaminase, EC 2.6.1.42
   2-oxoglutarate + L-leucine <-> 4-methyl-2-oxopentanoate + L-glutamate  (mitochondrion)
   Genes: YALI0D01265g
   Note: Reaction included due to orthology and bidirectional BLAST with S. cerevisiae gene, added by getModelFromHomology

6. valine transaminase, mitochondiral, EC 2.6.1.42
   2-oxoglutarate + L-valine <-> 3-methyl-2-oxobutanoate + L-glutamate  (mitochondrion)
   Genes: YALI0D01265g
   Note: Reaction included due to orthology and bidirectional BLAST with S. cerevisiae gene, added by getModelFromHomology

7. 3-methyl-2-oxobutanoate hydroxymethyltransferase, EC 2.1.2.11
   3-methyl-2-oxobutanoate + 5,10-methylenetetrahydrofolate + H2O -> 2-dehydropantoate + THF  (mitochondrion)
   Genes: YALI0B18898g
   Note: Reaction included due to orthology and bidirectional BLAST with S. cerevisiae gene, added by getModelFromHomology

8. 2-dehydropantoate 2-reductase, EC 1.1.1.169
   H+ + NADPH + 2-dehydropantoate -> (R)-pantoate + NADP(+)  (cytoplasm)
   Genes: YALI0F20900g
   Note: Reaction curated in iYali4.0

9. pantothenate synthase, EC 6.3.2.1
   (R)-pantoate + ATP + beta-alanine -> (R)-pantothenate + AMP + diphosphate + H+  (cytoplasm)
   Genes: YALI0B06006g
   Note: Reaction included due to orthology and bidirectional BLAST with S. cerevisiae gene, added by getModelFromHomology

10. pantothenate kinase, EC 2.7.1.33
   (R)-pantothenate + ATP -> (R)-4'-phosphopantothenic acid + ADP + H+  (cytoplasm)
   Genes: YALI0D25476g
   Note: Reaction included due to orthology and bidirectional BLAST with S. cerevisiae gene, added by getModelFromHomology

11. phosphopantothenate-cysteine ligase, EC 6.3.2.5
   (R)-4'-phosphopantothenic acid + CTP + L-cysteine -> CMP + diphosphate + H+ + N-[(R)-4-phosphonopantothenoyl]-L-cysteine  (cytoplasm)
   Genes: YALI0C06996g
   Note: Reaction included due to bidirectional BLAST with S. cerevisiae gene, added by getModelFromHomology

12. phosphopantothenoylcysteine decarboxylase, EC 4.1.1.36
   H+ + N-[(R)-4-phosphonopantothenoyl]-L-cysteine -> CO2 + pantetheine 4'-phosphate  (cytoplasm)
   Genes: (YALI0E06413g and YALI0C06281g) or YALI0E06413g
   Note: Reaction included due to orthology and bidirectional BLAST with S. cerevisiae gene, added by getModelFromHomology, manual curated grRules

13. pantetheine-phosphate adenylyltransferase, EC 2.7.7.3
   ATP + H+ + pantetheine 4'-phosphate -> 3'-dephospho-CoA + diphosphate  (cytoplasm)
   Genes: YALI0D19426g
   Note: Reaction included due to orthology with S. cerevisiae gene, added by getModelFromHomology

14. 2-oxo-4-methyl-3-carboxypentanoate decarboxylation, EC 2.6.1.42
   (2S)-2-isopropyl-3-oxosuccinate + H+ -> 4-methyl-2-oxopentanoate + CO2  (cytoplasm)
   Genes: YALI0F19910g
   Note: Reaction included due to orthology and bidirectional BLAST with S. cerevisiae gene, added by getModelFromHomology

15. leucine transaminase, EC 2.6.1.42
   2-oxoglutarate + L-leucine <-> 4-methyl-2-oxopentanoate + L-glutamate  (cytoplasm)
   Genes: YALI0F19910g
   Note: Reaction included due to orthology and bidirectional BLAST with S. cerevisiae gene, added by getModelFromHomology

16. isoleucine transaminase, EC 2.6.1.42
   2-oxoglutarate + L-isoleucine <-> (S)-3-methyl-2-oxopentanoate + L-glutamate  (cytoplasm)
   Genes: YALI0F19910g
   Note: Reaction included due to orthology and bidirectional BLAST with S. cerevisiae gene, added by getModelFromHomology

17. valine transaminase, EC 2.6.1.42
   2-oxoglutarate + L-valine <-> 3-methyl-2-oxobutanoate + L-glutamate  (cytoplasm)
   Genes: YALI0F19910g
   Note: Reaction included due to orthology and bidirectional BLAST with S. cerevisiae gene, added by getModelFromHomology

18. 2-oxo-4-methyl-3-carboxypentanoate decarboxylation, EC 2.6.1.42
   (2S)-2-isopropyl-3-oxosuccinate + H+ -> 4-methyl-2-oxopentanoate + CO2  (mitochondrion)
   Genes: YALI0D01265g
   Note: Reaction included due to orthology and bidirectional BLAST with S. cerevisiae gene, added by getModelFromHomology

19. acetolactate synthase, EC 2.2.1.6
   H+ + 2 pyruvate -> 2-acetyllactic acid + CO2  (mitochondrion)
   Genes: YALI0C00253g or (YALI0C09636g and YALI0C00253g)
   Note: Reaction included due to orthology and bidirectional BLAST with S. cerevisiae gene, added by getModelFromHomology, manual curated grRules

20. acetohydroxy acid isomeroreductase, EC 1.1.1.86
   2-acetyllactic acid + H+ + NADPH -> (R)-2,3-dihydroxy-3-methylbutanoate + NADP(+)  (mitochondrion)
   Genes: YALI0D03135g
   Note: Reaction included due to orthology and bidirectional BLAST with S. cerevisiae gene, added by getModelFromHomology

21. dihydroxy-acid dehydratase (2,3-dihydroxy-3-methylbutanoate), EC 4.2.1.9
   (R)-2,3-dihydroxy-3-methylbutanoate -> 3-methyl-2-oxobutanoate + H2O  (mitochondrion)
   Genes: YALI0C23408g
   Note: Reaction included due to orthology and bidirectional BLAST with S. cerevisiae gene, added by getModelFromHomology

22. dephospho-CoA kinase, EC 2.7.1.24
   3'-dephospho-CoA + ATP -> ADP + CoA + H+  (mitochondrion)
   Genes: YALI0F09625g
   Note: Reaction included due to orthology and bidirectional BLAST with S. cerevisiae gene, added by getModelFromHomology

23. L-aminoadipate-semialdehyde dehydrogenase (NADPH), EC 1.2.1.31, 1.2.1.95, 2.7.8.7
   ATP + H+ + L-2-aminoadipate + NADPH -> AMP + diphosphate + L-allysine + NADP(+)  (cytoplasm)
   Genes: YALI0E06457g and YALI0E09306g
   Note: Reaction included due to orthology with S. cerevisiae gene, added by getModelFromHomology

24. ATP:pantothenate 4'-phosphotransferase, EC 2.7.1.33
   ATP + pantetheine -> ADP + H+ + pantetheine 4'-phosphate  (cytoplasm)
   Genes: YALI0D25476g
   Note: Reaction curated by previous model reconstruction (iNL895, iYL619_PCP, etc.)

25. ATP:pantothenate 4'-phosphotransferase, EC 2.7.1.33
   ATP + N-pantothenoylcysteine -> ADP + H+ + N-[(R)-4-phosphonopantothenoyl]-L-cysteine  (cytoplasm)
   Genes: YALI0D25476g
   Note: Reaction curated by previous model reconstruction (iNL895, iYL619_PCP, etc.)

Genes: YALI0C00253g, YALI0C09636g, YALI0F20900g, YALI0F19910g, YALI0D01265g, YALI0B18898g, YALI0D03135g, YALI0F09625g, YALI0C23408g, YALI0E06457g, YALI0E09306g, YALI0D19426g, YALI0D25476g, YALI0B06006g, YALI0C06996g, YALI0E06413g, YALI0C06281g

Subsystem: Pantothenate and CoA biosynthesis